A KEGG organism pathway
Organism: Arthrobacter sp. 7749 (Prokaryotes > Bacteria > Actinomycetota > Arthrobacter)
Derived from the reference map by orthology, which does not show that the pathway is active here.

## Reaction sequence 1
1. Pantothenate => D-4'-Phosphopantothenate. ATP + Pantothenate <=> ADP + D-4'-Phosphopantothenate (R03018, EC 2.7.1.33). Catalysed by type I pantothenate kinase: CGQ24_06800.
2. D-4'-Phosphopantothenate => (R)-4'-Phosphopantothenoyl-L-cysteine. CTP + D-4'-Phosphopantothenate + L-Cysteine <=> CMP + Diphosphate + (R)-4'-Phosphopantothenoyl-L-cysteine (R04231, EC 6.3.2.5). Catalysed by phosphopantothenoylcysteine decarboxylase / phosphopantothenate---cysteine ligase: coaBC (CGQ24_09810).
3. (R)-4'-Phosphopantothenoyl-L-cysteine => Pantetheine 4'-phosphate. (R)-4'-Phosphopantothenoyl-L-cysteine <=> Pantetheine 4'-phosphate + CO2 (R03269, EC 4.1.1.36). Catalysed by phosphopantothenoylcysteine decarboxylase / phosphopantothenate---cysteine ligase: coaBC.
4. Pantetheine 4'-phosphate <=> Dephospho-CoA. ATP + Pantetheine 4'-phosphate <=> Diphosphate + Dephospho-CoA (R03035, EC 2.7.7.3). Catalysed by pantetheine-phosphate adenylyltransferase: CGQ24_11725.
5. Dephospho-CoA => CoA. ATP + Dephospho-CoA <=> ADP + CoA (R00130, EC 2.7.1.24). Catalysed by dephospho-CoA kinase: CGQ24_08790.

## Reaction sequence 2 (genes listed for only part of it)
1. L-Valine <=> 3-Methyl-2-oxobutanoic acid. L-Valine + 2-Oxoglutarate <=> 3-Methyl-2-oxobutanoic acid + L-Glutamate (R01214, EC 2.6.1.42). Catalysed by branched-chain amino acid aminotransferase: CGQ24_11875.
2. 3-Methyl-2-oxobutanoic acid => 2-Dehydropantoate. 5,10-Methylenetetrahydrofolate + 3-Methyl-2-oxobutanoic acid + H2O <=> Tetrahydrofolate + 2-Dehydropantoate (R01226, EC 2.1.2.11). Catalysed by 3-methyl-2-oxobutanoate hydroxymethyltransferase: panB (CGQ24_07890).
3. 2-Dehydropantoate <=> (R)-Pantoate. Reaction R02472. No gene is listed for this step.
4. New starting compound: L-Aspartate => beta-Alanine. L-Aspartate <=> beta-Alanine + CO2 (R00489, EC 4.1.1.11). Catalysed by aspartate 1-decarboxylase: CGQ24_00680.
5. (R)-Pantoate + beta-Alanine => Pantothenate. ATP + (R)-Pantoate + beta-Alanine <=> AMP + Diphosphate + Pantothenate (R02473, EC 6.3.2.1). Catalysed by pantoate--beta-alanine ligase: CGQ24_00010.

## Further reactions
3-Aminopropanal => beta-Alanine. 3-Aminopropanal + NAD+ + H2O <=> beta-Alanine + NADH + H+ (R00904, EC 1.2.1.3). Catalysed by aldehyde dehydrogenase (NAD+): CGQ24_00185, CGQ24_02300, CGQ24_09900.
CoA + Apo-[acyl-carrier protein] => Acyl-carrier protein + Adenosine 3',5'-bisphosphate. CoA + Apo-[acyl-carrier protein] <=> Adenosine 3',5'-bisphosphate + Acyl-carrier protein (R01625, EC 2.7.8.7, 2.7.8.-). Catalysed by holo-[acyl-carrier protein] synthase: CGQ24_06785; 4'-phosphopantetheinyl transferase: CGQ24_10970, CGQ24_13385.
Pyruvate => (S)-2-Acetolactate. (S)-2-Acetolactate + CO2 <=> 2 Pyruvate (R00226, EC 2.2.1.6). Catalysed by acetolactate synthase I/II/III large subunit: CGQ24_04415, CGQ24_05895, CGQ24_12010, CGQ24_16485; acetolactate synthase I/III small subunit: CGQ24_12005.
(S)-2-Acetolactate => (R)-2,3-Dihydroxy-3-methylbutanoate. (R)-2,3-Dihydroxy-3-methylbutanoate + NADP+ <=> (S)-2-Acetolactate + NADPH + H+ (R04439, EC 1.1.1.86). Catalysed by ketol-acid reductoisomerase: CGQ24_12000.
(R)-2,3-Dihydroxy-3-methylbutanoate => 3-Methyl-2-oxobutanoic acid. (R)-2,3-Dihydroxy-3-methylbutanoate <=> 3-Methyl-2-oxobutanoic acid + H2O (R04441, EC 4.2.1.9). Catalysed by dihydroxy-acid dehydratase: ilvD (CGQ24_12015), CGQ24_15720.
3-Ureidopropionate => beta-Alanine. 3-Ureidopropionate + H2O <=> beta-Alanine + CO2 + Ammonia (R00905, EC 3.5.1.6). Catalysed by beta-ureidopropionase / N-carbamoyl-L-amino-acid hydrolase: CGQ24_02045, CGQ24_04405, CGQ24_14630.
Pantetheine => Pantetheine 4'-phosphate. ATP + Pantetheine <=> ADP + Pantetheine 4'-phosphate (R02971, EC 2.7.1.33). Catalysed by type I pantothenate kinase: CGQ24_06800.
N-((R)-Pantothenoyl)-L-cysteine => (R)-4'-Phosphopantothenoyl-L-cysteine. ATP + N-((R)-Pantothenoyl)-L-cysteine <=> ADP + (R)-4'-Phosphopantothenoyl-L-cysteine (R04391, EC 2.7.1.33). Catalysed by type I pantothenate kinase: CGQ24_06800.

Name of this pathway: Pantothenate and CoA biosynthesis - Arthrobacter sp. 7749
KEGG pathway artq00770
Class: Metabolism > Metabolism of cofactors and vitamins

## Modules complete in this genome
Valine/isoleucine biosynthesis, pyruvate => valine / 2-oxobutanoate => isoleucine (M00019)
Coenzyme A biosynthesis, pantothenate => CoA (M00120)
